Glycine, serine, alanine, and threonine metabolism in Escherichia coli 88 0221
Subsystem of AGORA2 Escherichia coli 88 0221, a genome-scale metabolic model of Escherichia coli 88 0221, version 2.01. It holds 21 reactions and 32 genes.

reaction | equation | compartment | EC | gene rule | PMID
aspartate kinase, irreversible | L-aspartate + ATP => 4-Phospho-L-aspartate + ADP | cytosol | - | 1005397.3.250.peg or 1005397.3.4830.peg or 1005397.3.4912.peg | -
aspartate-semialdehyde dehydrogenase | L-Aspartate 4-semialdehyde + NADP+ + phosphate <=> 4-Phospho-L-aspartate + H+ + NADPH | cytosol | 1.2.1.11 | 1005397.3.4211_2.peg | -
choline dehydrogenase | Choline + NAD+ => betaine aldehyde + H+ + NADH | cytosol | 1.1.1.-, 1.1.1.1 | BD07_RS20895 or (BD07_RS15580 or BD07_RS14290 or BD07_RS03250 or BD07_RS20805 or BD07_RS23145) | -
betaine-aldehyde dehydrogenase | betaine aldehyde + H2O + NAD+ => glycine betaine + 2 H+ + NADH | cytosol | 1.2.1.8 | BD07_RS20890 | -
betaine-aldehyde dehydrogenase | betaine aldehyde + H2O + NADP+ => glycine betaine + 2 H+ + NADPH | cytosol | 1.2.1.8 | BD07_RS20890 | -
homoserine dehydrogenase (NADH) | L-homoserine + NAD+ <=> L-Aspartate 4-semialdehyde + H+ + NADH | cytosol | 1.1.1.3 | 1005397.3.250_1.peg or 1005397.3.4830_1.peg | -
homoserine dehydrogenase (NADPH) | L-homoserine + NADP+ <=> L-Aspartate 4-semialdehyde + H+ + NADPH | cytosol | 1.1.1.3 | 1005397.3.250.peg or 1005397.3.4830.peg | -
homoserine kinase | ATP + L-homoserine => ADP + H+ + O-phosphonato-L-homoserine(2-) | cytosol | 2.7.1.39 | 1005397.3.251_6.peg | -
Threonine Synthase | H2O + O-phosphonato-L-homoserine(2-) => phosphate + L-threonine | cytosol | 4.2.3.1 | 1005397.3.252.peg | -
Threonine aldolase | L-threonine => Acetaldehyde + Glycine | cytosol | - | 1005397.3.1238.peg | -
glycine-cleavage complex | Glycine + H+ + Lipoylprotein => S-Aminomethyldihydrolipoylprotein + CO2 | cytosol | 1.4.4.2 | BD07_RS06590 | -
glycine cleavage complex | S-Aminomethyldihydrolipoylprotein + 5,6,7,8-Tetrahydrofolate => Dihydrolipolprotein + 5,10-Methylenetetrahydrofolate + Ammonium | cytosol | 2.1.2.10 | (BD07_RS06585 and BD07_RS06580) or (WP_001028610.1 or BD07_RS08430) | -
glycine-cleavage complex | Dihydrolipolprotein + NAD+ => H+ + Lipoylprotein + NADH | cytosol | 1.8.1.4 | BD07_RS22030 or (BD07_RS06590 and BD07_RS06585) or (BD07_RS06585 and unknown genes | -
Glycine Hydroxymethyltransferase, Reversible | L-serine + 5,6,7,8-Tetrahydrofolate <=> Glycine + H2O + 5,10-Methylenetetrahydrofolate | cytosol | 2.1.2.1 | 1005397.3.3326.peg | -
glycine C-acetyltransferase | Acetyl-CoA + Glycine <=> L-2-amino-3-oxobutanoic acid + CoA | cytosol | 2.3.1.29 | 1005397.3.4453_4.peg | -
L-threonine dehydrogenase | NAD+ + L-threonine => L-2-amino-3-oxobutanoic acid + H+ + NADH | cytosol | 1.1.1.103 | 1005397.3.4452.peg | -
L-Threonine Deaminase | L-threonine => 2-Oxobutanoate + Ammonium | cytosol | 4.3.1.19 | 1005397.3.3914_2.peg or 1005397.3.4651_3.peg | -
O-carbamoyl-L-serine ammonia-lyase (decarboxylating; pyruvate-forming) | H2O + H+ + O-Carbamoyl-L-serine <=> CO2 + 2 Ammonium + Pyruvate | cytosol | - | WP_000626399.1 | -
Phosphoserine Transaminase | 3-phosphonatooxypyruvate(3-) + L-glutamate => 2-Oxoglutarate + O-Phospho-L-serine | cytosol | 2.6.1.52 | 1005397.3.1275_2.peg | -
Phosphoserine Phosphatase (L-Serine) | H2O + O-Phospho-L-serine => phosphate + L-serine | cytosol | 3.1.3.3 | 1005397.3.233_4.peg | -
d_Serine deaminase | D-serine => Ammonium + Pyruvate | cytosol | 4.3.1.18 | WP_000426437.1 or BD07_RS09020 | -

Genes: 1005397.3.4211_2.peg, 1005397.3.250.peg, 1005397.3.4830.peg, 1005397.3.4912.peg, BD07_RS20890, BD07_RS20895, BD07_RS15580, BD07_RS14290, BD07_RS03250, BD07_RS20805, BD07_RS23145, BD07_RS06590, BD07_RS06585, BD07_RS06580, WP_001028610.1, BD07_RS08430, BD07_RS22030, 1005397.3.3326.peg, 1005397.3.4453_4.peg, 1005397.3.250_1.peg, 1005397.3.4830_1.peg, 1005397.3.251_6.peg, WP_000626399.1, 1005397.3.1275_2.peg, 1005397.3.233_4.peg, WP_000426437.1, BD07_RS09020, 1005397.3.1238.peg, 1005397.3.4452.peg, 1005397.3.3914_2.peg, 1005397.3.4651_3.peg, 1005397.3.252.peg